etl2_transposed_filled_constrained (YahyaFarooqi/AntiGEM), a genome-scale metabolic model of Bacillus subtilis subsp. subtilis str. 168: subsystems with one or two reactions
The model file names no subsystems; reactions are grouped by the subsystem or pathway that their identifiers have in BiGG, VMH, KEGG or MetaCyc, so a group may be only a fragment of its pathway.

Ubiquinone and other terpenoid-quinone biosynthesis
- 2-Oxoglutarate + H+ + Isochorismate -> 2-Succinyl-6-hydroxy-2,4-cyclohexadiene-1-carboxylate + CO2 + Pyruvate in the cytosol. 2 succinyl 6 hydroxy 2 4 cyclohexadiene 1 carboxylate synthase (EC 4.1.1.71, 4.2.99.20, 2.5.1.64, 2.2.1.9, 4.1.3.-), encoded by menD [BSU30820].

Methane metabolism
- Formate + Nicotinamide adenine dinucleotide -> CO2 + Nicotinamide adenine dinucleotide - reduced in the cytosol. Formate dehydrogenase (EC 1.2.1.2), encoded by (fdhD [BSU36710] and yjgC [BSU12160]) or (fdhD [BSU36710] and yrhE [BSU27220]) or (fdhD [BSU36710] and yoaE [BSU18570]).

Pyruvate metabolism
- Acetate + ATP <-> Acetyl phosphate + ADP in the cytosol. Acetate kinase (EC 2.7.2.15, 2.7.2.1), encoded by ackA [BSU29470].

Carbohydrate Metabolism
- (S)-2-Acetolactate + H+ -> R Acetoin + CO2 in the cytosol. Acetolactate decarboxylase (EC 4.1.1.5), encoded by alsD [BSU36000].

Sulfur metabolism
- Adenosine 5'-phosphosulfate + Reduced thioredoxin -> AMP + 2 H+ + Sulfite + Oxidized thioredoxin in the cytosol. Adenosine 5'-phosphosulfate reductase; (EC 1.8.4.10), encoded by cysH [BSU15570].

Alternate Carbon, Butanediol Metabolism
- R Acetoin + Coenzyme A + Nicotinamide adenine dinucleotide -> Acetaldehyde + Acetyl-CoA + H+ + Nicotinamide adenine dinucleotide - reduced in the cytosol. Acetoin dehydrogenase, encoded by (acuA [BSU29690] and acuB [BSU29700] and acuC [BSU29710]) or (acoA [BSU08060] and acoB [BSU08070] and acoC [BSU08080] and acoL [BSU08090]).

Coenzymes and prosthetic groups
- 1,4-Dihydroxy-2-naphthoate + All-trans-Heptaprenyl diphosphate + Nicotinamide adenine dinucleotide -> 2 Demethylmenaquinone 7 + CO2 + Nicotinamide adenine dinucleotide - reduced + Diphosphate in the cytosol. 1 4 dihydroxy 2 naphthoate octaprenyltransferase, encoded by menA [BSU38490].
- 2 Demethylmenaquinone 7 + S-Adenosyl-L-methionine + Nicotinamide adenine dinucleotide phosphate - reduced -> S-Adenosyl-L-homocysteine + Menaquinol 7 + Nicotinamide adenine dinucleotide phosphate in the cytosol. S adenosylmethione2 demthylmenaquinone methyltransferase  menaquinone 7, encoded by menG [BSU22750].

Purine metabolism (De novo)
- 5-amino-1-(5-phospho-D-ribosyl)imidazole + ATP + CO2 + H2O -> 5-amino-1-(5-phospho-D-ribosyl)imidazole-4-carboxylate + ADP + 2 H+ + Phosphate in the cytosol. Phosphoribosylaminoimidazole carboxylase  ATP dependent, encoded by purE [BSU06420] and purK [BSU06430].

Biomass and maintenance functions
- ATP + H2O -> ADP + H+ + Phosphate in the cytosol. ATP maintenance requirement (EC 3.6.1.5, 3.6.3.34, 3.6.3.20, 3.6.3.53, 3.6.3.8, 3.6.3.32, 3.6.4.12, 3.6.3.48, 3.6.3.40, 3.6.3.9, 3.6.3.23, 3.6.3.22, 3.6.3.54, 3.6.3.1, 3.6.1.8, 3.6.3.29, 3.6.3.17, 3.6.3.50, 3.6.3.39, 3.6.3.19, 3.6.3.4, 3.6.3.35, 3.6.3.16, 3.6.4.4, 3.6.3.37, 3.6.4.8, 3.6.3.31, 3.6.3.6, 3.6.4.5, 3.6.3.52, 3.6.3.2, 3.6.3.14, 3.6.3.51, 3.6.3.25, 3.6.3.38, 3.6.3.33, 3.6.3.43, 3.6.4.10, 3.6.4.13, 3.6.3.3, 3.6.3.10, 3.6.3.24, 3.6.3.44, 3.6.3.15, 3.6.3.5, 3.6.1.3, 3.6.1.15, 3.6.4.2, 3.6.4.3, 3.6.3.42, 3.6.3.11, 3.6.3.28, 3.6.3.30, 3.6.4.1, 3.6.4.11, 3.6.3.47, 3.6.4.6, 3.6.3.36, 3.6.3.21, 3.6.3.12, 3.6.3.18, 3.6.3.26, 3.6.3.27, 3.6.3.7, 3.6.4.9, 3.6.4.7, 3.6.3.46, 3.6.3.41, 3.6.3.49), no gene assigned.
- 0.000367 10-Formyltetrahydrofolate + 0.266902 L-Alanine + 0.00467 AMP + 0.193021 L-Arginine + 0.147987 L-Asparagine + 0.148014 L-Aspartate + 105.053 ATP + 0.003205 Calcium + 5e-06 Cardiolipin B subtilis + 0.000251 CDP + 0.001042 CMP + 0.038902 CTP + 0.05699 L-Cysteine + 0.00011 Diglucosyl 1 2 diacylglycerol + 0.022982 DATP + 0.01738 DCTP + 0.017398 DGTP + 0.022899 DTTP + 0.00345 Iron (Fe3+) + 0.00018 GDP + 0.260335 L-Glutamine + 0.260378 L-Glutamate + 0.408288 Glycine + 0.000503 GMP + 0.003624 Glycerol teichoic acid n45 unlinked unsubstituted + 0.002347 Glycerol teichoic acid n45 unlinked D ala substituted + 0.001819 Glycerol teichoic acid n45 unlinked glucose substituted + 0.062667 GTP + 105 H2O + 0.081739 L-Histidine + 0.269905 L-Isoleucine + 0.706312 Potassium + 0.346445 L-Leucine + 7e-06 Lipoteichoic acid n24 linked glucose substituted + 6e-06 Lipoteichoic acid n24 linked N acetyl D glucosamine + 1.8e-05 Lipoteichoic acid n24 linked D alanine substituted + 1.5e-05 Lipoteichoic acid n24 linked unsubstituted + 0.323093 L-Lysine + 2.2e-05 Lysylphophatidylglycerol + 8.6e-05 Monoglucosyl 1 2 diacylglycerol + 0.113326 L-Methionine + 0.101714 Magnesium + 0.000266 Menaquinol 7 + 0.016164 Nicotinamide adenine dinucleotide + 0.000934 Nicotinamide adenine dinucleotide phosphate + 0.000216 Nicotinamide adenine dinucleotide phosphate - reduced + 0.101817 Peptidoglycan subunit of Bacillus subtilis + 0.000176 Phosphatidylglycerol B subtils + 0.175939 L-Phenylalanine + 0.000918 Diphosphate + 0.160642 L-Proline + 0.00056 Phosphatidylethanolamine B subtilis + 0.216213 L-Serine + 6.6e-05 Triglucosyl 1 2 diacylglycerol + 0.003112 Minor teichoic acid acetylgalactosamine glucose phosphate n30 + 0.186317 L-Threonine + 0.054336 L-Tryptophan + 0.110824 L-Tyrosine + 0.041501 UTP + 0.306734 L-Valine -> 104.997 ADP + 105 H+ + 104.986 Phosphate in the cytosol. B subtilis biomass  demand, no gene assigned.

Glycerolipid metabolism
- D-Glyceraldehyde + H+ + Nicotinamide adenine dinucleotide phosphate - reduced <-> Glycerol + Nicotinamide adenine dinucleotide phosphate in the cytosol. Alcohol dehydrogenase  glycerol  NADP (EC 1.1.1.372, 1.1.1.72, 1.1.1.21, 1.1.1.2), encoded by akrN [BSU09530] or iolS [BSU39780].

Oxidative Phosphorylation
- ADP [cytosol] + 4 H+ [extracellular space] + Phosphate [cytosol] <-> ATP [cytosol] + H2O [cytosol] + 3 H+ [cytosol]. ATP synthase (four protons for one ATP) (EC 3.6.3.14), encoded by atpI [BSU36880] and atpB [BSU36870] and atpE [BSU36860] and atpF [BSU36850] and atpH [BSU36840] and atpA [BSU36830] and atpG [BSU36820] and atpD [BSU36810] and atpC [BSU36800].
- H+ + Nicotinamide adenine dinucleotide phosphate - reduced + Oxidized thioredoxin -> Nicotinamide adenine dinucleotide phosphate + Reduced thioredoxin in the cytosol. Thioredoxin reductase (NADPH) (EC 1.8.1.9, 1.6.4.5), encoded by trxB [BSU34790] or trxBB [BSU32110] or ffoR [BSU03270].

Nucleotide Metabolism
- ATP + Ammonium + UTP -> ADP + CTP + 2 H+ + Phosphate in the cytosol. CTP synthase  NH3 (EC 6.3.4.2), encoded by pyrG [BSU37150].
- 5-Methylcytosine + H2O + H+ <-> Ammonium + Thymine in the cytosol. 5-Methylcytosine aminohydrolase (EC 3.5.4.1), encoded by tadA [BSU00180].

ROS Detoxification
- 2 Hydrogen peroxide -> 2 H2O + O2 in the cytosol. Catalase (EC 1.11.1.21, 1.11.1.6), encoded by katA [BSU08820] or katE [BSU39050] or katX [BSU38630].

Cholesterol metabolism
- Farnesyl diphosphate + Isopentenyl diphosphate -> Geranylgeranyl diphosphate + Diphosphate in the cytosol. Farnesyltranstransferase (EC 2.5.1.29), no gene assigned.

Purine metabolism
- ATP + Deoxyguanosine -> ADP + DGMP + H+ in the cytosol. Deoxyguanosine kinase (EC 2.7.1.74, 2.7.1.145, 2.7.1.113), encoded by dgk [BSU00150].
- ATP + Deoxyadenosine -> ADP + DAMP + H+ in the cytosol. Deoxyadenosine kinase (EC 2.7.1.74, 2.7.1.145, 2.7.1.76), encoded by dck [BSU00140].

Terpenoid backbone biosynthesis
- Geranylgeranyl diphosphate + Isopentenyl diphosphate -> All trans Pentaprenyl diphosphate + Diphosphate in the cytosol. Geranylgeranyltranstransferase (EC 2.5.1.81), no gene assigned.
- Isopentenyl diphosphate + All trans Pentaprenyl diphosphate -> All trans Hexaprenyl diphosphate + Diphosphate in the cytosol. Trans pentaprenyltranstransferase (EC 2.5.1.-), no gene assigned.

Folate biosynthesis
- Dihydroneopterin -> 2 Amino 4 hydroxy 6 hydroxymethyl 7 8 dihydropteridine + Glycolaldehyde in the cytosol. Dihydroneopterin aldolase, encoded by folB [BSU00780].

Butanoate metabolism
- CO2 + H2O <-> H+ + Bicarbonate in the cytosol. HCO3 equilibration reaction (EC 4.2.1.1), no gene assigned.

Teichoic acid biosynthesis
- CTP + Glycerol 3-phosphate + H+ -> CDPglycerol + Diphosphate in the cytosol. Glycerol-3-phosphate cytidylyltransferase (EC 2.7.7.39), encoded by tagD [BSU35740].
- All trans Hexaprenyl diphosphate + Isopentenyl diphosphate -> All-trans-Heptaprenyl diphosphate + Diphosphate in the cytosol. Trans-hexaprenyltranstransferase (EC 2.5.1.-), encoded by hepS [BSU22760] and hepT [BSU22740].

Glycerophospholipid metabolism
- Dihydroxyacetone phosphate + H+ + Nicotinamide adenine dinucleotide - reduced <-> Glycerol 3-phosphate + Nicotinamide adenine dinucleotide in the cytosol. Glycerol 3 phosphate dehydrogenase  NAD (EC 1.1.1.8, 1.1.1.94), encoded by gpsA [BSU22830].

Glutamate metabolism
- ATP + L-Glutamate + Ammonium -> ADP + L-Glutamine + H+ + Phosphate in the cytosol. Glutamine synthetase (EC 6.3.1.2), encoded by glnA [BSU17460].

Glyoxylate and dicarboxylate metabolism
- Glycolate + O2 -> Glyoxylate + Hydrogen peroxide in the cytosol. Glycolate oxidase (EC 1.1.3.15), encoded by glcD [BSU28680].
- Glyoxylate + H2O + Nicotinamide adenine dinucleotide -> 2 H+ + Nicotinamide adenine dinucleotide - reduced + Oxalate in the cytosol. Glyoxylate oxidase, encoded by dhaS [BSU19310] or aldY [BSU38830] or aldX [BSU39860].

Pyrimidine metabolism
- Cytosine + Alpha-D-Ribose 1-phosphate <-> Cytidine + Phosphate in the cytosol. Pyrimidine-nucleoside phosphorylase (cytosine) (EC 2.4.2.2), encoded by pdp [BSU39400].

Anaplerotic Reactions
- H2O + Diphosphate -> H+ + 2 Phosphate in the cytosol. Inorganic diphosphatase (EC 3.6.1.1), encoded by ppaC [BSU40550].
- ATP + Oxaloacetate -> ADP + CO2 + Phosphoenolpyruvate in the cytosol. Phosphoenolpyruvate carboxykinase (EC 4.1.1.49), encoded by pckA [BSU30560].

Nucleotides
- ATP + H+ + Sulfate <-> Adenosine 5'-phosphosulfate + Diphosphate in the cytosol. Sulfate adenylyltransferase (EC 2.7.7.4), encoded by sat [BSU15590].

Carbohydrates and related molecules
- Flavin adenine dinucleotide reduced [cytosol] + 2 H+ [extracellular space] + Menaquinone 7 [cytosol] -> Flavin adenine dinucleotide oxidized [cytosol] + 2 H+ [cytosol] + Menaquinol 7 [cytosol]. Succinate dehydrogenase, encoded by sdhC [BSU28450] and sdhA [BSU28440] and sdhB [BSU28430].

Phosphate and sulfur
- 3 H2O + Hydrogen sulfide + 3 Nicotinamide adenine dinucleotide phosphate <-> 4 H+ + 3 Nicotinamide adenine dinucleotide phosphate - reduced + Sulfite in the cytosol. Sulfite reductase  NADPH2 (EC 1.8.1.2), encoded by cysI [BSU33430] or cysJ [BSU33440].

Aminosugars metabolism
- UDP-N-acetyl-D-glucosamine -> UDP N acetyl D galactosamine in the cytosol. UDP N acetylglucosamine 4 epimerase (EC 5.1.3.7, 5.1.3.2), encoded by ytcB [BSU30870] or galE [BSU38860].